Pathway: Biosynthesis of cofactors - Aquabacter sp. L1I39 (part 2 of 2)
KEGG pathway aqi01240
Organism: Aquabacter sp. L1I39 (Prokaryotes > Bacteria > Alphaproteobacteria > Aquabacter)
The steps and any description are KEGG's general ones. This genome's genes are matched to them by orthology.

Pimeloyl-ACP biosynthesis, BioC-BioH pathway, malonyl-ACP => pimeloyl-ACP (module M00572, partly present)
(3) 3-Ketoglutaryl-[acp] methyl ester => 3-Hydroxyglutaryl-[acp] methyl ester. 3-Ketoglutaryl-[acp] methyl ester + NADPH + H+ <=> 3-Hydroxyglutaryl-[acp] methyl ester + NADP+ (R10116, EC 1.1.1.100). Catalysed by 3-oxoacyl-[acyl-carrier protein] reductase: J5J86_00525, J5J86_04180, fabG (J5J86_04370), J5J86_10495, J5J86_12590, J5J86_14770, J5J86_15765, J5J86_18705, J5J86_19665.
(4) 3-Hydroxyglutaryl-[acp] methyl ester => Enoylglutaryl-[acp] methyl ester. 3-Hydroxyglutaryl-[acp] methyl ester <=> Enoylglutaryl-[acp] methyl ester + H2O (R10117, EC 4.2.1.59). Catalysed by 3-hydroxyacyl-[acyl-carrier-protein] dehydratase: J5J86_12605, fabZ (J5J86_23300).
(5) Enoylglutaryl-[acp] methyl ester => Glutaryl-[acp] methyl ester. Enoylglutaryl-[acp] methyl ester + NADPH + H+ <=> Glutaryl-[acp] methyl ester + NADP+ (R10118, EC 1.3.1.10). Catalysed by enoyl-[acyl-carrier protein] reductase I: fabI (J5J86_05045), fabI (J5J86_07540), fabI (J5J86_10880).
(6) Glutaryl-[acp] methyl ester => 3-Ketopimeloyl-[acp] methyl ester. Glutaryl-[acp] methyl ester + Malonyl-[acyl-carrier protein] <=> 3-Ketopimeloyl-[acp] methyl ester + CO2 + Acyl-carrier protein (R10119, EC 2.3.1.179, 2.3.1.41). Catalysed by 3-oxoacyl-[acyl-carrier-protein] synthase I: fabB; 3-oxoacyl-[acyl-carrier-protein] synthase II: fabF, J5J86_12595, J5J86_12600.
(7) 3-Ketopimeloyl-[acp] methyl ester => 3-Hydroxypimeloyl-[acp] methyl ester. 3-Ketopimeloyl-[acp] methyl ester + NADPH + H+ <=> 3-Hydroxypimeloyl-[acp] methyl ester + NADP+ (R10120, EC 1.1.1.100). Catalysed by 3-oxoacyl-[acyl-carrier protein] reductase: J5J86_00525, J5J86_04180, fabG, J5J86_10495, J5J86_12590, J5J86_14770, J5J86_15765, J5J86_18705, J5J86_19665.
(8) 3-Hydroxypimeloyl-[acp] methyl ester => Enoylpimeloyl-[acp] methyl ester. 3-Hydroxypimeloyl-[acp] methyl ester <=> Enoylpimeloyl-[acp] methyl ester + H2O (R10121, EC 4.2.1.59). Catalysed by 3-hydroxyacyl-[acyl-carrier-protein] dehydratase: J5J86_12605, fabZ.
(9) Enoylpimeloyl-[acp] methyl ester => Pimeloyl-[acyl-carrier protein] methyl ester. Enoylpimeloyl-[acp] methyl ester + NADPH + H+ <=> Pimeloyl-[acyl-carrier protein] methyl ester + NADP+ (R10122, EC 1.3.1.10). Catalysed by enoyl-[acyl-carrier protein] reductase I: fabI.
(10) Pimeloyl-[acyl-carrier protein] methyl ester => Pimeloyl-[acyl-carrier protein]. Reaction R09725. No gene is listed for this step.

Tetrahydrofolate biosynthesis, mediated by ribA and trpF, GTP => THF (module M00840, partly present)
(1) GTP => 2,5-Diamino-6-(5-phospho-D-ribosylamino)pyrimidin-4(3H)-one. Reaction R00425 (ribA, ribB), as in step 1 of module M00125.
(2) 2,5-Diamino-6-(5-phospho-D-ribosylamino)pyrimidin-4(3H)-one => Dihydroneopterin phosphate. Reaction R11072. No gene is listed for this step.
(3) Dihydroneopterin phosphate => 7,8-Dihydroneopterin. Reaction R04621. No gene is listed for this step.
(4) 7,8-Dihydroneopterin => 6-(Hydroxymethyl)-7,8-dihydropterin. 7,8-Dihydroneopterin <=> Glycolaldehyde + 6-(Hydroxymethyl)-7,8-dihydropterin (R03504, EC 4.1.2.25). Catalysed by 7,8-dihydroneopterin aldolase/epimerase/oxygenase: folB (J5J86_23750).
(5) 6-(Hydroxymethyl)-7,8-dihydropterin => 6-Hydroxymethyl-7,8-dihydropterin diphosphate. ATP + 6-(Hydroxymethyl)-7,8-dihydropterin <=> AMP + 6-Hydroxymethyl-7,8-dihydropterin diphosphate (R03503, EC 2.7.6.3). Catalysed by 2-amino-4-hydroxy-6-hydroxymethyldihydropteridine diphosphokinase: folK (J5J86_16385).
(6) From the product of step 4: 6-(Hydroxymethyl)-7,8-dihydropterin => Dihydropteroate. 6-(Hydroxymethyl)-7,8-dihydropterin + 4-Aminobenzoate <=> Dihydropteroate + H2O (R03066, EC 2.5.1.15). Catalysed by dihydropteroate synthase: folP (J5J86_16390).
(7) From the product of step 5: 6-Hydroxymethyl-7,8-dihydropterin diphosphate => Dihydropteroate. 6-Hydroxymethyl-7,8-dihydropterin diphosphate + 4-Aminobenzoate <=> Diphosphate + Dihydropteroate (R03067, EC 2.5.1.15). Catalysed by dihydropteroate synthase: folP.
(8) Dihydropteroate => Dihydrofolate. ATP + Dihydropteroate + L-Glutamate <=> ADP + Orthophosphate + Dihydrofolate (R02237, EC 6.3.2.12, 6.3.2.17). Catalysed by dihydrofolate synthase / folylpolyglutamate synthase: J5J86_20040.
(9) Dihydrofolate <=> Tetrahydrofolate. Tetrahydrofolate + NAD+ <=> Dihydrofolate + NADH + H+ (R00936, EC 1.5.1.3). Catalysed by dihydrofolate reductase: J5J86_07040. Alternatively: Tetrahydrofolate + NADP+ <=> Dihydrofolate + NADPH + H+ (R00939, EC 1.5.1.3). Catalysed by dihydrofolate reductase: J5J86_07040.

De novo pyrimidine biosynthesis, glutamine (+ PRPP) => UMP (module M00051, partly present)
(1) L-Glutamine => Carbamoyl phosphate. 2 ATP + L-Glutamine + HCO3- + H2O <=> 2 ADP + Orthophosphate + L-Glutamate + Carbamoyl phosphate (R00575, EC 6.3.5.5). Catalysed by carbamoyl-phosphate synthase large subunit: carB (J5J86_09440); carbamoyl-phosphate synthase small subunit: carA (J5J86_21790).
(2) Carbamoyl phosphate => N-Carbamoyl-L-aspartate. Carbamoyl phosphate + L-Aspartate <=> Orthophosphate + N-Carbamoyl-L-aspartate (R01397, EC 2.1.3.2). Catalysed by aspartate carbamoyltransferase catalytic subunit: J5J86_23160.
(3) N-Carbamoyl-L-aspartate => (S)-Dihydroorotate. (S)-Dihydroorotate + H2O <=> N-Carbamoyl-L-aspartate (R01993, EC 3.5.2.3). Catalysed by dihydroorotase: allB (J5J86_04175), J5J86_06765, J5J86_23165.
(4) (S)-Dihydroorotate => Orotate. (S)-Dihydroorotate + Quinone <=> Orotate + Hydroquinone (R01868, EC 1.3.5.2). Catalysed by dihydroorotate dehydrogenase: J5J86_07560.
(5) Orotate + 5-Phospho-alpha-D-ribose 1-diphosphate => Orotidine 5'-phosphate. Orotidine 5'-phosphate + Diphosphate <=> Orotate + 5-Phospho-alpha-D-ribose 1-diphosphate (R01870, EC 2.4.2.10). Catalysed by orotate phosphoribosyltransferase: J5J86_07565, J5J86_13675.
(6) Orotidine 5'-phosphate => UMP. Orotidine 5'-phosphate <=> UMP + CO2 (R00965, EC 4.1.1.23). Catalysed by orotidine-5'-phosphate decarboxylase: pyrF (J5J86_20460).

Thiamine biosynthesis, prokaryotes, AIR (+ DXP/glycine) => TMP/TPP (module M00895, partly present)
(1) Sulfur-carrier protein => Adenylyl-[sulfur-carrier protein]. Reaction R07459. No gene is listed for this step.
(2) Adenylyl-[sulfur-carrier protein] => Thiocarboxy-[sulfur-carrier protein]. Reaction R07461. No gene is listed for this step.
(3) New starting compound: Glycine => Iminoglycine. Glycine + Oxygen <=> Iminoglycine + Hydrogen peroxide (R07463, EC 1.4.3.19). Catalysed by glycine oxidase: thiO (J5J86_13605).
(4) 1-Deoxy-D-xylulose 5-phosphate + Iminoglycine + Thiocarboxy-[sulfur-carrier protein] => 2-[(2R,5Z)-2-Carboxy-4-methylthiazol-5(2H)-ylidene]ethyl phosphate. 1-Deoxy-D-xylulose 5-phosphate + Iminoglycine + Thiocarboxy-[sulfur-carrier protein] <=> 2-[(2R,5Z)-2-Carboxy-4-methylthiazol-5(2H)-ylidene]ethyl phosphate + Sulfur-carrier protein + 2 H2O (R10247, EC 2.8.1.10). Catalysed by thiazole synthase: J5J86_13615.
(5) 2-[(2R,5Z)-2-Carboxy-4-methylthiazol-5(2H)-ylidene]ethyl phosphate => 2-(2-Carboxy-4-methylthiazol-5-yl)ethyl phosphate. Reaction R09977. No gene is listed for this step.
(6) New starting compound: Aminoimidazole ribotide => 4-Amino-2-methyl-5-(phosphooxymethyl)pyrimidine. Aminoimidazole ribotide + S-Adenosyl-L-methionine <=> 4-Amino-2-methyl-5-(phosphooxymethyl)pyrimidine + 5'-Deoxyadenosine + L-Methionine + Formate + CO (R03472, EC 4.1.99.17). Catalysed by phosphomethylpyrimidine synthase: thiC (J5J86_12800).
(7) 4-Amino-2-methyl-5-(phosphooxymethyl)pyrimidine => 4-Amino-5-hydroxymethyl-2-methylpyrimidine diphosphate. ATP + 4-Amino-2-methyl-5-(phosphooxymethyl)pyrimidine <=> ADP + 4-Amino-5-hydroxymethyl-2-methylpyrimidine diphosphate (R04509, EC 2.7.4.7). Catalysed by hydroxymethylpyrimidine/phosphomethylpyrimidine kinase: thiD (J5J86_08720).
(8) 4-Amino-5-hydroxymethyl-2-methylpyrimidine diphosphate + 2-(2-Carboxy-4-methylthiazol-5-yl)ethyl phosphate => Thiamin monophosphate. 4-Amino-5-hydroxymethyl-2-methylpyrimidine diphosphate + 2-(2-Carboxy-4-methylthiazol-5-yl)ethyl phosphate <=> Thiamin monophosphate + Diphosphate + CO2 (R10712, EC 2.5.1.3). Catalysed by thiamine-phosphate pyrophosphorylase: J5J86_00165, J5J86_13620, thiE (J5J86_18395).
(9) Thiamin monophosphate => Thiamin diphosphate. ATP + Thiamin monophosphate <=> ADP + Thiamin diphosphate (R00617, EC 2.7.4.16). Catalysed by thiamine-monophosphate kinase: thiL (J5J86_13050).

Pyridoxal phosphate biosynthesis, erythrose-4P => pyridoxal-P (module M00124, partly present)
(1) D-Erythrose 4-phosphate <=> 4-Phospho-D-erythronate. Reaction R01825. No gene is listed for this step.
(2) 4-Phospho-D-erythronate <=> 2-Oxo-3-hydroxy-4-phosphobutanoate. Reaction R04210. No gene is listed for this step.
(3) 2-Oxo-3-hydroxy-4-phosphobutanoate <=> O-Phospho-4-hydroxy-L-threonine. O-Phospho-4-hydroxy-L-threonine + 2-Oxoglutarate <=> 2-Oxo-3-hydroxy-4-phosphobutanoate + L-Glutamate (R05085, EC 2.6.1.52). Catalysed by phosphoserine aminotransferase: J5J86_19775.
(4) O-Phospho-4-hydroxy-L-threonine => 2-Amino-3-oxo-4-phosphonooxybutyrate. O-Phospho-4-hydroxy-L-threonine + NAD+ <=> 2-Amino-3-oxo-4-phosphonooxybutyrate + NADH + H+ (R05681, EC 1.1.1.262). Catalysed by 4-hydroxythreonine-4-phosphate dehydrogenase: pdxA (J5J86_04410).
(5) 2-Amino-3-oxo-4-phosphonooxybutyrate => 3-Amino-2-oxopropyl phosphate. 2-Amino-3-oxo-4-phosphonooxybutyrate <=> 3-Amino-2-oxopropyl phosphate + CO2 (R07406, EC 1.1.1.262). Catalysed by 4-hydroxythreonine-4-phosphate dehydrogenase: pdxA.
(6) 3-Amino-2-oxopropyl phosphate => Pyridoxine phosphate. 3-Amino-2-oxopropyl phosphate + 1-Deoxy-D-xylulose 5-phosphate <=> Pyridoxine phosphate + Orthophosphate + 2 H2O (R05838, EC 2.6.99.2). Catalysed by pyridoxine 5-phosphate synthase: J5J86_16455.
(7) Pyridoxine phosphate => Pyridoxal phosphate. Pyridoxine phosphate + Oxygen <=> Hydrogen peroxide + Pyridoxal phosphate (R00278, EC 1.4.3.5). Catalysed by pyridoxamine 5'-phosphate oxidase: pdxH (J5J86_12785).

Ubiquinone biosynthesis, O2-independent, prokaryotes, chorismate (+ polyprenyl-PP) => ubiquinol (module M00989, partly present)
(1) Chorismate <=> 4-Hydroxybenzoate. Reaction R01302. No gene is listed for this step.
(2) 4-Hydroxybenzoate + all-trans-Polyprenyl diphosphate => 4-Hydroxy-3-polyprenylbenzoate. all-trans-Polyprenyl diphosphate + 4-Hydroxybenzoate <=> 4-Hydroxy-3-polyprenylbenzoate + Diphosphate (R05000, EC 2.5.1.39). Catalysed by 4-hydroxybenzoate polyprenyltransferase: J5J86_08805.
(3) 4-Hydroxy-3-polyprenylbenzoate => 2-Polyprenylphenol. 2-Polyprenylphenol + CO2 <=> 4-Hydroxy-3-polyprenylbenzoate (R04985, EC 4.1.1.98). Catalysed by flavin prenyltransferase: J5J86_15475.
(4) 2-Polyprenylphenol => 2-Polyprenyl-6-hydroxyphenol. Reaction R13439. No gene is listed for this step.
(5) 2-Polyprenyl-6-hydroxyphenol => 2-Polyprenyl-6-methoxyphenol. 2-Polyprenyl-6-hydroxyphenol + S-Adenosyl-L-methionine <=> 2-Polyprenyl-6-methoxyphenol + S-Adenosyl-L-homocysteine (R08769, EC 2.1.1.222). Catalysed by 2-polyprenyl-6-hydroxyphenyl methylase / 3-demethylubiquinone-9 3-methyltransferase: ubiG (J5J86_20435).
(6) 2-Polyprenyl-6-methoxyphenol => 2-Methoxy-6-all-trans-polyprenyl-1,4-benzoquinol. Reaction R13440. No gene is listed for this step.
(7) 2-Methoxy-6-all-trans-polyprenyl-1,4-benzoquinol => 5-Methoxy-2-methyl-3-(all-trans-polyprenyl)benzene-1,4-diol. S-Adenosyl-L-methionine + 2-Methoxy-6-all-trans-polyprenyl-1,4-benzoquinol <=> S-Adenosyl-L-homocysteine + 5-Methoxy-2-methyl-3-(all-trans-polyprenyl)benzene-1,4-diol (R09737, EC 2.1.1.201). Catalysed by demethylmenaquinone methyltransferase / 2-methoxy-6-polyprenyl-1,4-benzoquinol methylase: ubiE (J5J86_19990).
(8) 5-Methoxy-2-methyl-3-(all-trans-polyprenyl)benzene-1,4-diol => 3-Demethylubiquinol. Reaction R13441. No gene is listed for this step.
(9) 3-Demethylubiquinol => Ubiquinol. S-Adenosyl-L-methionine + 3-Demethylubiquinol <=> S-Adenosyl-L-homocysteine + Ubiquinol (R12657, EC 2.1.1.64). Catalysed by 2-polyprenyl-6-hydroxyphenyl methylase / 3-demethylubiquinone-9 3-methyltransferase: ubiG.

Pantothenate biosynthesis, valine/L-aspartate => pantothenate (module M00119, partly present)
(1) L-Valine <=> 3-Methyl-2-oxobutanoic acid. L-Valine + 2-Oxoglutarate <=> 3-Methyl-2-oxobutanoic acid + L-Glutamate (R01214, EC 2.6.1.42). Catalysed by branched-chain amino acid aminotransferase: J5J86_16020, J5J86_17375.
(2) 3-Methyl-2-oxobutanoic acid => 2-Dehydropantoate. 5,10-Methylenetetrahydrofolate + 3-Methyl-2-oxobutanoic acid + H2O <=> Tetrahydrofolate + 2-Dehydropantoate (R01226, EC 2.1.2.11). Catalysed by 3-methyl-2-oxobutanoate hydroxymethyltransferase: panB (J5J86_20535).
(3) 2-Dehydropantoate => (R)-Pantoate. (R)-Pantoate + NADP+ <=> 2-Dehydropantoate + NADPH + H+ (R02472, EC 1.1.1.169). Catalysed by 2-dehydropantoate 2-reductase: J5J86_06195, J5J86_10225.
(4) New starting compound: L-Aspartate => beta-Alanine. Reaction R00489. No gene is listed for this step.
(5) (R)-Pantoate + beta-Alanine => Pantothenate. ATP + (R)-Pantoate + beta-Alanine <=> AMP + Diphosphate + Pantothenate (R02473, EC 6.3.2.1). Catalysed by pantoate--beta-alanine ligase: J5J86_09020.

Methanofuran biosynthesis (module M00935, partly present)
(1) D-Glyceraldehyde 3-phosphate => (5-Formylfuran-3-yl)methyl phosphate. (5-Formylfuran-3-yl)methyl phosphate + Orthophosphate + 2 H2O <=> 2 D-Glyceraldehyde 3-phosphate (R10935, EC 4.2.3.153). Catalysed by (5-formylfuran-3-yl)methyl phosphate synthase: J5J86_11890.
(2) (5-Formylfuran-3-yl)methyl phosphate => [5-(Aminomethyl)furan-3-yl]methyl phosphate. Reaction R11038. No gene is listed for this step.
(3) [5-(Aminomethyl)furan-3-yl]methyl phosphate => [5-(Aminomethyl)furan-3-yl]methyl diphosphate. [5-(Aminomethyl)furan-3-yl]methyl phosphate + ATP <=> [5-(Aminomethyl)furan-3-yl]methyl diphosphate + ADP (R11039, EC 2.7.4.31). Catalysed by 5-(aminomethyl)-3-furanmethanol phosphate kinase: J5J86_11910.
(4) New starting compound: L-Tyrosine => Tyramine. Reaction R00736. No gene is listed for this step.
(5) Tyramine => gamma-Glutamyltyramine. ATP + Tyramine + L-Glutamate <=> ADP + Orthophosphate + gamma-Glutamyltyramine (R10902, EC 6.3.4.24). Catalysed by tyramine---L-glutamate ligase: J5J86_23740.
(6) [5-(Aminomethyl)furan-3-yl]methyl diphosphate + gamma-Glutamyltyramine => (4-{4-[2-(gamma-L-Glutamylamino)ethyl]phenoxymethyl}furan-2-yl)methanamine. Reaction R11040. No gene is listed for this step.

Further reactions
* 2-Succinylbenzoyl-CoA => 1,4-Dihydroxy-2-naphthoyl-CoA. 2-Succinylbenzoyl-CoA <=> 1,4-Dihydroxy-2-naphthoyl-CoA + H2O (R07263, EC 4.1.3.36). Catalysed by naphthoate synthase: J5J86_20290.
* Demethylmenaquinol => Menaquinol. Demethylmenaquinol + S-Adenosyl-L-methionine <=> Menaquinol + S-Adenosyl-L-homocysteine (R09736, EC 2.1.1.163). Catalysed by demethylmenaquinone methyltransferase / 2-methoxy-6-polyprenyl-1,4-benzoquinol methylase: ubiE.
* Coproporphyrin III => Fe-coproporphyrin III. Fe-coproporphyrin III + 2 H+ <=> Coproporphyrin III + Fe2+ (R11329, EC 4.99.1.9). Catalysed by protoporphyrin/coproporphyrin ferrochelatase: J5J86_13445.
* Glycine => 5-Aminolevulinate. Succinyl-CoA + Glycine <=> 5-Aminolevulinate + CoA + CO2 (R00830, EC 2.3.1.37). Catalysed by 5-aminolevulinate synthase: hemA (J5J86_01915).
* Sirohydrochlorin => Siroheme. Siroheme + 2 H+ <=> Fe2+ + Sirohydrochlorin (R02864, EC 4.99.1.4). Catalysed by uroporphyrin-III C-methyltransferase / precorrin-2 dehydrogenase / sirohydrochlorin ferrochelatase: cobA.
* D-Glucose 1-phosphate => UDP-glucose. UTP + D-Glucose 1-phosphate <=> Diphosphate + UDP-glucose (R00289, EC 2.7.7.9). Catalysed by UTP--glucose-1-phosphate uridylyltransferase: J5J86_20445.
* UDP-glucose => UDP-glucuronate. UDP-glucose + H2O + 2 NAD+ <=> UDP-glucuronate + 2 NADH + 2 H+ (R00286, EC 1.1.1.22). Catalysed by UDPglucose 6-dehydrogenase: J5J86_17745.
* L-Gulonate => L-Gulono-1,4-lactone. L-Gulono-1,4-lactone + H2O <=> L-Gulonate (R02933, EC 3.1.1.17). Catalysed by gluconolactonase: J5J86_15635.
* Phosphoenolpyruvate => (2R)-O-Phospho-3-sulfolactate. (2R)-O-Phospho-3-sulfolactate <=> Sulfite + Phosphoenolpyruvate (R07476, EC 4.4.1.19). Catalysed by phosphosulfolactate synthase: J5J86_10540.
* 3-Aminopropanal => beta-Alanine. 3-Aminopropanal + NAD+ + H2O <=> beta-Alanine + NADH + H+ (R00904, EC 1.2.1.3). Catalysed by aldehyde dehydrogenase (NAD+): J5J86_10490, J5J86_17935.
* 8-Amino-7-(carboxyamino)nonanoate => Dethiobiotin. 8-Amino-7-(carboxyamino)nonanoate + ATP <=> Dethiobiotin + ADP + Orthophosphate (R12934, EC 6.3.3.3). Catalysed by dethiobiotin synthetase: bioD.
* Chorismate => 4-Amino-4-deoxychorismate. Chorismate + L-Glutamine <=> 4-Amino-4-deoxychorismate + L-Glutamate (R01716, EC 2.6.1.85). Catalysed by para-aminobenzoate synthetase component I: pabB (J5J86_17380).
* Phylloquinone => Phylloquinol. Phylloquinone + NADH + H+ <=> Phylloquinol + NAD+ (R03816, EC 1.6.5.2). Catalysed by NAD(P)H dehydrogenase (quinone): wrbA (J5J86_21890).
* Heme => Heme O. Heme + H2O + trans,trans-Farnesyl diphosphate <=> Heme O + Diphosphate (R07411, EC 2.5.1.141). Catalysed by heme o synthase: J5J86_13165.
* Heme O => Heme A. Heme O + H2O + 2 Acceptor <=> Heme A + 2 Reduced acceptor (R07412, EC 1.17.99.9). Catalysed by heme a synthase: J5J86_16840.
* GTP => 7,8-Dihydroneopterin 3'-triphosphate. GTP + H2O <=> 7,8-Dihydroneopterin 3'-triphosphate + Formate (R00424, EC 3.5.4.16). Catalysed by GTP cyclohydrolase IA: folE (J5J86_09840).
* 7,8-Dihydroneopterin 3'-triphosphate => 6-Pyruvoyltetrahydropterin. 7,8-Dihydroneopterin 3'-triphosphate <=> 6-Pyruvoyltetrahydropterin + Triphosphate (R04286, EC 4.2.3.12). Catalysed by 6-pyruvoyltetrahydropterin/6-carboxytetrahydropterin synthase: queD (J5J86_02485).
* 4-Methyl-5-(2-phosphooxyethyl)thiazole + 4-Amino-5-hydroxymethyl-2-methylpyrimidine diphosphate => Thiamin monophosphate. 4-Amino-5-hydroxymethyl-2-methylpyrimidine diphosphate + 4-Methyl-5-(2-phosphooxyethyl)thiazole <=> Diphosphate + Thiamin monophosphate (R03223, EC 2.5.1.3). Catalysed by thiamine-phosphate pyrophosphorylase: J5J86_00165, J5J86_13620, thiE.
* Menaquinone => Menaquinol. Menaquinone + H+ + NADH <=> Menaquinol + NAD+ (R02964, EC 1.6.5.2). Catalysed by NAD(P)H dehydrogenase (quinone): wrbA.
* NAD+ => NADP+. ATP + NAD+ <=> ADP + NADP+ (R00104, EC 2.7.1.23). Catalysed by NAD+ kinase: J5J86_21580.
* Dihydrofolate <=> Folate. Dihydrofolate + NAD+ <=> Folate + NADH + H+ (R02235, EC 1.5.1.3). Catalysed by dihydrofolate reductase: J5J86_07040.
* Folate => Tetrahydrofolate. Tetrahydrofolate + 2 NAD+ <=> Folate + 2 NADH + 2 H+ (R00937, EC 1.5.1.3). Catalysed by dihydrofolate reductase: J5J86_07040.
* Tetrahydrofolate <=> THF-L-glutamate. ATP + Tetrahydrofolate + L-Glutamate <=> ADP + Orthophosphate + THF-L-glutamate (R00942, EC 6.3.2.17). Catalysed by dihydrofolate synthase / folylpolyglutamate synthase: J5J86_20040.
* Folate => Tetrahydrofolate. Tetrahydrofolate + 2 NADP+ <=> Folate + 2 NADPH + 2 H+ (R00940, EC 1.5.1.3). Catalysed by dihydrofolate reductase: J5J86_07040.
* Dihydrofolate <=> Folate. Dihydrofolate + NADP+ <=> Folate + NADPH + H+ (R02236, EC 1.5.1.3). Catalysed by dihydrofolate reductase: J5J86_07040.
* UDP-glucuronate <=> UDP-D-galacturonate (R01385, EC 5.1.3.6). Catalysed by UDP-glucuronate 4-epimerase: J5J86_12530.
* 4-Amino-5-hydroxymethyl-2-methylpyrimidine => 4-Amino-2-methyl-5-(phosphooxymethyl)pyrimidine. ATP + 4-Amino-5-hydroxymethyl-2-methylpyrimidine <=> ADP + 4-Amino-2-methyl-5-(phosphooxymethyl)pyrimidine (R03471, EC 2.7.1.49). Catalysed by hydroxymethylpyrimidine/phosphomethylpyrimidine kinase: thiD.
* Enzyme N6-(dihydrolipoyl)lysine <=> Enzyme N6-(lipoyl)lysine. Enzyme N6-(dihydrolipoyl)lysine + NAD+ <=> Enzyme N6-(lipoyl)lysine + NADH + H+ (R07618, EC 1.8.1.4). Catalysed by dihydrolipoyl dehydrogenase: J5J86_11385, lpdA (J5J86_15895).
* Pyridoxal <=> Pyridoxal phosphate. ATP + Pyridoxal <=> ADP + Pyridoxal phosphate (R00174, EC 2.7.1.35). Catalysed by pyridoxine kinase: pdxY (J5J86_16250).
* L-Methionine => S-Adenosyl-L-methionine. Orthophosphate + Diphosphate + S-Adenosyl-L-methionine <=> ATP + L-Methionine + H2O (R00177, EC 2.5.1.6). Catalysed by S-adenosylmethionine synthetase: metK (J5J86_07670).
* Nicotinamide => Nicotinate. Nicotinamide + H2O <=> Nicotinate + Ammonia (R01268, EC 3.5.1.19). Catalysed by nicotinamidase/pyrazinamidase: pncA (J5J86_00355).
* Nicotinate => Nicotinate D-ribonucleotide. Nicotinate D-ribonucleotide + Diphosphate + ADP + Orthophosphate <=> Nicotinate + 5-Phospho-alpha-D-ribose 1-diphosphate + ATP + H2O + H+ (R01724, EC 6.3.4.21). Catalysed by nicotinate phosphoribosyltransferase: pncB (J5J86_21895).
* Cob(I)alamin => Cobamide coenzyme. ATP + Cob(I)alamin <=> Triphosphate + Cobamide coenzyme (R01492, EC 2.5.1.17). Catalysed by cob(I)alamin adenosyltransferase: J5J86_08095; cob(I)alamin adenosyltransferase: cobO.
* Pyridoxine <=> Pyridoxine phosphate. ATP + Pyridoxine <=> ADP + Pyridoxine phosphate (R01909, EC 2.7.1.35). Catalysed by pyridoxine kinase: pdxY.
* 5,6,7,8-Tetrahydromethanopterin => Tetrahydrosarcinapterin. ATP + 5,6,7,8-Tetrahydromethanopterin + L-Glutamate <=> ADP + Orthophosphate + Tetrahydrosarcinapterin (R09594, EC 6.3.2.33). Catalysed by tetrahydromethanopterin:alpha-L-glutamate ligase: J5J86_23725.
* L-Cysteine => [Enzyme]-S-sulfanylcysteine. [Enzyme]-cysteine + L-Cysteine <=> [Enzyme]-S-sulfanylcysteine + L-Alanine (R07460, EC 2.8.1.7). Catalysed by cysteine desulfurase: nifS (J5J86_02650), J5J86_22725.
* Reduced FMN => Dimethylbenzimidazole. Reduced FMN + Oxygen <=> Dimethylbenzimidazole + D-Erythrose 4-phosphate + H2O (R09083, EC 1.13.11.79). Catalysed by 5,6-dimethylbenzimidazole synthase: bluB (J5J86_07835).
* 7,8-Dihydrobiopterin => Tetrahydrobiopterin. Tetrahydrobiopterin + NADP+ <=> 7,8-Dihydrobiopterin + NADPH + H+ (R11765, EC 1.5.1.3). Catalysed by dihydrofolate reductase: J5J86_07040.
* THF-polyglutamate <=> THF-polyglutamate. ATP + THF-polyglutamate(n) + L-Glutamate <=> ADP + Orthophosphate + THF-polyglutamate(n+1) (R04241, EC 6.3.2.17). Catalysed by dihydrofolate synthase / folylpolyglutamate synthase: J5J86_20040.

Modules complete in this genome
* Adenine ribonucleotide biosynthesis, IMP => ADP,ATP (M00049)
* Pyrimidine ribonucleotide biosynthesis, UMP => UDP/UTP,CDP/CTP (M00052)
* C1-unit interconversion, prokaryotes (M00140)
* NAD biosynthesis, aspartate => quinolinate => NAD (M00115)
* Glutathione biosynthesis, glutamate => glutathione (M00118)
* Coenzyme A biosynthesis, pantothenate => CoA (M00120)
* Biotin biosynthesis, pimeloyl-ACP/CoA => biotin (M00123)
* Lipoic acid biosynthesis, plants and bacteria, octanoyl-ACP => dihydrolipoyl-E2/H (M00881)
* Molybdenum cofactor biosynthesis, GTP => molybdenum cofactor (M00880)
